Prevotella_bivia_DNF00320_RAST_fbamodel_SEED_model (opencobra/COBRA.papers): D-Glutamine and D-glutamate metabolism
Organism: Prevotella bivia DNF00320
3 reactions and 3 genes.
The model file names no subsystems; reactions are grouped by the subsystem or pathway that their identifiers have in BiGG, VMH, KEGG or MetaCyc, so a group may be only a fragment of its pathway.

1. UDP-N-acetylmuramate:L-alanine ligase (ADP-forming) (rxn02286_c0), EC 6.3.2.8
   ATP + L-Alanine + UDP-MurNAc => ADP + Phosphate + H+ + UDP-N-acetylmuramoyl-L-alanine  (cytosol_0)
   Genes: Prevotella_bivia_DNF00320.RAST.CDS.181

2. UDP-N-acetylmuramoyl-L-alanine:D-glutamate ligase(ADP-forming) (rxn02008_c0), EC 6.3.2.9
   ATP + D-Glutamate + UDP-N-acetylmuramoyl-L-alanine => ADP + Phosphate + H+ + UDP-N-acetylmuramoyl-L-alanyl-D-glutamate  (cytosol_0)
   Genes: Prevotella_bivia_DNF00320.RAST.CDS.176

3. glutamate racemase (rxn00193_c0), EC 5.1.1.3
   L-Glutamate <=> D-Glutamate  (cytosol_0)
   Genes: Prevotella_bivia_DNF00320.RAST.CDS.141